One subsystem of F2R14 (sirno/niche_expansion_data), a genome-scale metabolic model of an organism or community that the file does not name: 3 reactions and 3 genes.
The model file names no subsystems; reactions are grouped by the subsystem or pathway that their identifiers have in BiGG, VMH, KEGG or MetaCyc, so a group may be only a fragment of its pathway.

1. HSDx, EC 1.1.1.3
   L-Homoserine + Nicotinamide adenine dinucleotide <-> L-Aspartate 4-semialdehyde + H+ + Nicotinamide adenine dinucleotide - reduced  (cytosol)
   Genes: SEED_fig_6666666_304703_peg_2981

2. L-allo-Threonine Aldolase, EC 4.1.2.5
   L-Allo-threonine -> Acetaldehyde + Glycine  (cytosol)
   Genes: SEED_fig_6666666_304703_peg_3777 or SEED_fig_6666666_304703_peg_3869

3. Threonine aldolase, EC 4.1.2.5
   L-Threonine -> Acetaldehyde + Glycine  (cytosol)
   Genes: SEED_fig_6666666_304703_peg_3777 or SEED_fig_6666666_304703_peg_3869

Genes: SEED_fig_6666666_304703_peg_2981, SEED_fig_6666666_304703_peg_3777, SEED_fig_6666666_304703_peg_3869

Subsystem: Glycine, serine, alanine, and threonine metabolism